Alanine, aspartate and glutamate metabolism in Prevotella pectinovora
Subsystem of 1602169.0 (lanl/friendlyNets), a genome-scale metabolic model of Prevotella pectinovora. It holds 15 reactions and 22 genes.
The model file names no subsystems; reactions are grouped by the subsystem or pathway that their identifiers have in BiGG, VMH, KEGG or MetaCyc, so a group may be only a fragment of its pathway.

1. Carbon-dioxide:ammonia ligase (ADP-forming,carbamate-phosphorylating), EC 6.3.4.16, 6.3.4.16-
   H2O + 2 ATP + CO2 + NH3 → Carbamoylphosphate + 2 ADP + Phosphate + 3 H+  (cytosol)
   Genes: KIP61616.1

2. L-Alanine:NAD+ oxidoreductase (deaminating), EC 1.4.1.1
   H2O + NAD + L-Alanine ⇌ NADH + NH3 + Pyruvate + H+  (cytosol)
   Genes: KIP62880.1

3. L-Alanine:2-oxoglutarate aminotransferase, EC 2.6.1.2
   2-Oxoglutarate + L-Alanine ⇌ Pyruvate + L-Glutamate  (cytosol)
   Genes: KIP64586.1 or KIP60520.1

4. L-glutamine:D-fructose-6-phosphate isomerase (deaminating), EC 2.6.1.16
   L-Glutamine + D-fructose-6-phosphate ⇌ D-Glucosamine phosphate + L-Glutamate  (cytosol)
   Genes: KIP62782.1 or KIP64659.1

5. L-Glutamate:ammonia ligase (ADP-forming), EC 6.3.1.2
   ATP + NH3 + L-Glutamate → ADP + Phosphate + L-Glutamine + H+  (cytosol)
   Genes: KIP62553.1 or KIP60114.1

6. L-aspartate:L-glutamine amido-ligase (AMP-forming), EC 6.3.5.4
   L-Glutamine + H2O + ATP + L-Aspartate → L-Asparagine + PPi + AMP + L-Glutamate + 2 H+  (cytosol)
   Genes: KIP63305.1

7. L-Glutamate:NADP+ oxidoreductase (deaminating), EC 1.4.1.3, 1.4.1.4
   H2O + NADP + L-Glutamate ⇌ NADPH + NH3 + 2-Oxoglutarate + H+  (cytosol)
   Genes: KIP63374.1 or KIP63304.1 or KIP62569.1 or KIP61110.1 or KIP62691.1

8. L-Aspartate:2-oxoglutarate aminotransferase, EC 2.6.1.1
   2-Oxoglutarate + L-Aspartate ⇌ L-Glutamate + Oxaloacetate  (cytosol)
   Genes: KIP60067.1 or KIP62348.1

9. L-Glutamate:NADP+ oxidoreductase (transaminating), EC 1.4.1.13
   NADP + 2 L-Glutamate ⇌ NADPH + 2-Oxoglutarate + L-Glutamine + H+  (cytosol)
   Genes: (KIP63304.1 or KIP62569.1) and (KIP61110.1 or KIP62691.1)

10. L-Glutamine amidohydrolase, EC 3.5.1.2, 3.5.1.38, 6.3.5.4
   H2O + L-Glutamine → NH3 + L-Glutamate  (cytosol)
   Genes: KIP62785.1 or KIP62784.1 or KIP61591.1

11. (S)-1-pyrroline-5-carboxylate:NAD+ oxidoreductase, EC 1.5.1.12
   NADH + L-Glutamate + H+ → 2 H2O + NAD + 1-Pyrroline-5-carboxylate  (cytosol)

12. L-glutamine:D-fructose-6-phosphate isomerase (deaminating), EC 2.6.1.16
   L-Glutamine + 6-O-phosphonato-beta-D-fructofuranose → L-Glutamate + D-Glucosamine phosphate  (cytosol)

13. L-Asparagine amidohydrolase, EC 3.5.1.1, 3.5.1.38
   H2O + L-Asparagine → NH3 + L-Aspartate  (cytosol)
   Genes: KIP62822.1

14. L-Aspartic acid:oxygen oxidoreductase (deaminating), EC 1.4.3.16, 1.4.3.2
   O2 + H2O + L-Aspartate → NH3 + H2O2 + Oxaloacetate  (cytosol)
   Genes: KIP62544.1

15. L-Aspartate ammonia-lyase, EC 3.5.1.38, 4.3.1.1
   L-Aspartate ⇌ NH3 + Fumarate  (cytosol)
   Genes: KIP63416.1

Genes: KIP62544.1, KIP63305.1, KIP64586.1, KIP60520.1, KIP62782.1, KIP64659.1, KIP62553.1, KIP60114.1, KIP61616.1, KIP62785.1, KIP62784.1, KIP61591.1, KIP63374.1, KIP63304.1, KIP62569.1, KIP61110.1, KIP62691.1, KIP62880.1, KIP60067.1, KIP62348.1, KIP62822.1, KIP63416.1